L-cysteine biosynthesis I in an organism or community that the file does not name
Subsystem of SRR22360824_bin.10 (ParkinsonLab/Chicken_microbiome), a genome-scale metabolic model of an organism or community that the file does not name. It holds 5 reactions and 1 gene.

- H2S + O-Acetyl-L-serine -> Acetate + L-Cysteine in the cytosol. O3-acetyl-L-serine:hydrogen-sulfide 2-amino-2-carboxyethyltransferase (EC 2.5.1.47), encoded by k141_170024_3931_3029.
- O-Acetyl-L-serine + H2S2O3 <-> H+ + Acetate + S-sulfocysteine in the cytosol. O3-Acetyl-L-serine acetate-lyase (adding hydrogen sulfide) (EC 2.5.1.47), encoded by k141_170024_3931_3029.
- O-Acetyl-L-serine + Selenide <-> H+ + Acetate + L-Selenocysteine in the cytosol. cysteine synthase (Selenide) (EC 2.5.1.47), encoded by k141_170024_3931_3029.
- O-Acetyl-L-serine + Selenide -> H+ + Acetate + Selenocysteine in the cytosol. O3-Acetyl-L-serine acetate-lyase (adding hydrogen sulfide) (EC 2.5.1.47), encoded by k141_170024_3931_3029.
- O-Acetyl-L-serine + H2S2O3 + trdrd -> H+ + Acetate + L-Cysteine + Sulfite + trdox in the cytosol. O3-acetyl-L-serine:thiosulfate 2-amino-2-carboxyethyltransferase (reducing, L-cysteine-forming) (EC 2.5.1.47), encoded by k141_170024_3931_3029.